AGORA2 Escherichia coli O104 H4 str 2009EL 2050: Transport, periplasmatic (part 4 of 5)
Organism: Escherichia coli O104 H4 str 2009EL 2050
1165 reactions.

696. beta-glucuronidase reaction product export Ketoprofen (2-(3-Benzoylphenyl)Propionic Acid), periplasmatic
   Ketoprofen (2-(3-Benzoylphenyl)Propionic Acid) [cytosol] => Ketoprofen (2-(3-Benzoylphenyl)Propionic Acid) [periplasm]

697. Ketoprofen (2-(3-Benzoylphenyl)Propionic Acid) diffusion extracellular to periplasm
   Ketoprofen (2-(3-Benzoylphenyl)Propionic Acid) [extracellular space] <=> Ketoprofen (2-(3-Benzoylphenyl)Propionic Acid) [periplasm]

698. potassium diffusion extracellular to periplasm
   potassium [extracellular space] <=> potassium [periplasm]

699. potassium transport via uniport reversible (facilitated diffusion), periplasmatic
   potassium [periplasm] <=> potassium [cytosol]

700. potassium proton antiporter irreversible, periplasmatic
   H+ [periplasm] + potassium [cytosol] => H+ [cytosol] + potassium [periplasm]

701. Lactulose diffusion extracellular to periplasm
   Lactulose [extracellular space] <=> Lactulose [periplasm]

702. Lactulose transport via proton symport, periplasmatic
   H+ [periplasm] + Lactulose [periplasm] <=> H+ [cytosol] + Lactulose [cytosol]

703. D-lactate diffusion extracellular to periplasm
   D-lactate [extracellular space] <=> D-lactate [periplasm]

704. D-Lactate Transport via Proton Symport, periplasmatic
   H+ [periplasm] + D-lactate [periplasm] <=> H+ [cytosol] + D-lactate [cytosol]

705. L-lactate diffusion extracellular to periplasm
   L-lactate [extracellular space] <=> L-lactate [periplasm]

706. L-Lactate Reversible Transport via Proton Symport, periplasmatic
   H+ [periplasm] + L-lactate [periplasm] <=> H+ [cytosol] + L-lactate [cytosol]

707. Lactose diffusion extracellular to periplasm
   Lactose [extracellular space] <=> Lactose [periplasm]

708. lactose transport via ABC system (import), periplasmatic
   ATP [cytosol] + H2O [cytosol] + Lactose [periplasm] => ADP [cytosol] + H+ [cytosol] + Lactose [cytosol] + phosphate [cytosol]

709. Lactose transport via proton symport, periplasmatic
   H+ [periplasm] + Lactose [periplasm] <=> H+ [cytosol] + Lactose [cytosol]

710. L-cysteate(1-) diffusion extracellular to periplasm
   L-cysteate(1-) [extracellular space] <=> L-cysteate(1-) [periplasm]

711. L-cysteate transport via ABC system, periplasmatic
   L-cysteate(1-) [periplasm] + ATP [cytosol] + H2O [cytosol] => L-cysteate(1-) [cytosol] + ADP [cytosol] + H+ [cytosol] + phosphate [cytosol]

712. L-leucine diffusion extracellular to periplasm
   L-leucine [extracellular space] <=> L-leucine [periplasm]

713. L-leucine transport via ABC system, periplasmatic
   ATP [cytosol] + H2O [cytosol] + L-leucine [periplasm] => ADP [cytosol] + H+ [cytosol] + L-leucine [cytosol] + phosphate [cytosol]

714. L-leucine reversible transport via proton symport, periplasmatic
   H+ [periplasm] + L-leucine [periplasm] <=> H+ [cytosol] + L-leucine [cytosol]

715. Transport of L-Leucine via Sodium Symport, periplasmatic
   L-leucine [periplasm] + Sodium [periplasm] => L-leucine [cytosol] + Sodium [cytosol]

716. beta-glucuronidase reaction product export Losartan-E3174/ losartan-M6, periplasmatic
   Losartan-E3174/ losartan-M6 [cytosol] => Losartan-E3174/ losartan-M6 [periplasm]

717. Losartan-E3174/ losartan-M6 diffusion extracellular to periplasm
   Losartan-E3174/ losartan-M6 [extracellular space] <=> Losartan-E3174/ losartan-M6 [periplasm]

718. Losartan-N1-glucuronide diffusion extracellular to periplasm
   Losartan-N1-glucuronide [extracellular space] <=> Losartan-N1-glucuronide [periplasm]

719. Glucuronate transport in via proton symport Losartan-N1-glucuronide, periplasmatic
   H+ [periplasm] + Losartan-N1-glucuronide [periplasm] => H+ [cytosol] + Losartan-N1-glucuronide [cytosol]

720. Losartan-M4 (glucuronide derivative) diffusion extracellular to periplasm
   Losartan-M4 (glucuronide derivative) [extracellular space] <=> Losartan-M4 (glucuronide derivative) [periplasm]

721. Glucuronate transport in via proton symport Losartan-M4 (glucuronide derivative), periplasmatic
   H+ [periplasm] + Losartan-M4 (glucuronide derivative) [periplasm] => H+ [cytosol] + Losartan-M4 (glucuronide derivative) [cytosol]

722. Losartan-N2-glucuronide / Losartan-M7 diffusion extracellular to periplasm
   Losartan-N2-glucuronide / Losartan-M7 [extracellular space] <=> Losartan-N2-glucuronide / Losartan-M7 [periplasm]

723. Glucuronate transport in via proton symport Losartan-N2-glucuronide / Losartan-M7, periplasmatic
   H+ [periplasm] + Losartan-N2-glucuronide / Losartan-M7 [periplasm] => H+ [cytosol] + Losartan-N2-glucuronide / Losartan-M7 [cytosol]

724. beta-glucuronidase reaction product export Losartan, periplasmatic
   Losartan [cytosol] => Losartan [periplasm]

725. Losartan diffusion extracellular to periplasm
   Losartan [extracellular space] <=> Losartan [periplasm]

726. Glycodeoxycholic Acid diffusion extracellular to periplasm
   Glycodeoxycholic Acid [extracellular space] <=> Glycodeoxycholic Acid [periplasm]

727. Maltohexaose diffusion extracellular to periplasm
   Maltohexaose [extracellular space] <=> Maltohexaose [periplasm]

728. maltohexaose transport via ABC system, periplasmatic
   ATP [cytosol] + H2O [cytosol] + Maltohexaose [periplasm] => ADP [cytosol] + H+ [cytosol] + Maltohexaose [cytosol] + phosphate [cytosol]

729. maltotriose diffusion extracellular to periplasm
   maltotriose [extracellular space] <=> maltotriose [periplasm]

730. Maltotriose transport via ABC system, periplasmatic, EC 3.6.3
   ATP [cytosol] + H2O [cytosol] + maltotriose [periplasm] => ADP [cytosol] + H+ [cytosol] + maltotriose [cytosol] + phosphate [cytosol]

731. Maltose diffusion extracellular to periplasm
   Maltose [extracellular space] <=> Maltose [periplasm]

732. maltose transport via ABC system, periplasmatic, EC 3.6.3.19
   ATP [cytosol] + H2O [cytosol] + Maltose [periplasm] => ADP [cytosol] + H+ [cytosol] + Maltose [cytosol] + phosphate [cytosol]

733. maltose transport via PEP:Pyr PTS, periplasmatic
   Maltose [periplasm] + Phosphoenolpyruvate [cytosol] => Maltose 6-phosphate [cytosol] + Pyruvate [cytosol]

734. (S)-malate(2-) diffusion extracellular to periplasm
   L-malate [extracellular space] <=> L-malate [periplasm]

735. Malate transport via proton symport (2 H), periplasmatic
   2 H+ [periplasm] + L-malate [periplasm] => 2 H+ [cytosol] + L-malate [cytosol]

736. L-malate reversible transport via proton symport, periplasmatic
   H+ [periplasm] + L-malate [periplasm] <=> H+ [cytosol] + L-malate [cytosol]

737. D-Mannose 6-phosphate diffusion extracellular to periplasm
   D-Mannose 6-phosphate [extracellular space] <=> D-Mannose 6-phosphate [periplasm]

738. Mannose-6-phosphate transport via phosphate antiport, periplasmatic
   D-Mannose 6-phosphate [periplasm] + 2 phosphate [cytosol] => D-Mannose 6-phosphate [cytosol] + 2 phosphate [periplasm]

739. mannotriose (beta-1,4) diffusion extracellular to periplasm
   mannotriose (beta-1,4) [extracellular space] <=> mannotriose (beta-1,4) [periplasm]

740. mannotriose transport via ABC transporter, periplasmatic
   ATP [cytosol] + H2O [cytosol] + mannotriose (beta-1,4) [periplasm] => ADP [cytosol] + H+ [cytosol] + mannotriose (beta-1,4) [cytosol] + phosphate [cytosol]

741. D-Mannose diffusion extracellular to periplasm
   D-Mannose [extracellular space] <=> D-Mannose [periplasm]

742. mannose transport via ABC transporter, periplasmatic
   ATP [cytosol] + H2O [cytosol] + D-Mannose [periplasm] => ADP [cytosol] + H+ [cytosol] + D-Mannose [cytosol] + phosphate [cytosol]

743. D-mannose transport via PEP:Pyr PTS, periplasmatic
   D-Mannose [periplasm] + Phosphoenolpyruvate [cytosol] => D-Mannose 6-phosphate [cytosol] + Pyruvate [cytosol]

744. Midazolam-Glucuronide diffusion extracellular to periplasm
   Midazolam-Glucuronide [extracellular space] <=> Midazolam-Glucuronide [periplasm]

745. Glucuronate transport in via proton symport Midazolam-glucuronide, periplasmatic
   H+ [periplasm] + Midazolam-Glucuronide [periplasm] => H+ [cytosol] + Midazolam-Glucuronide [cytosol]

746. Midazolam Glucuronide diffusion extracellular to periplasm
   Midazolam Glucuronide [extracellular space] <=> Midazolam Glucuronide [periplasm]

747. Glucuronate transport in via proton symport Midazolam Glucuronide, periplasmatic
   H+ [periplasm] + Midazolam Glucuronide [periplasm] => H+ [cytosol] + Midazolam Glucuronide [cytosol]

748. beta-glucuronidase reaction product export Midazolam, periplasmatic
   Midazolam [cytosol] => Midazolam [periplasm]

749. Midazolam diffusion extracellular to periplasm
   Midazolam [extracellular space] <=> Midazolam [periplasm]

750. Melibiose diffusion extracellular to periplasm
   Melibiose [extracellular space] <=> Melibiose [periplasm]

751. Melibiose transport in via symport, reversible, periplasmatic
   H+ [periplasm] + Melibiose [periplasm] <=> H+ [cytosol] + Melibiose [cytosol]

752. methanol diffusion extracellular to periplasm
   methanol [extracellular space] <=> methanol [periplasm]

753. Methanol Diffusion, periplasmatic
   methanol [periplasm] <=> methanol [cytosol]

754. L-methionyl-L-alanine diffusion extracellular to periplasm
   L-methionyl-L-alanine [extracellular space] <=> L-methionyl-L-alanine [periplasm]

755. L-methionyl-L-alanine transport via ABC system, periplasmatic
   ATP [cytosol] + H2O [cytosol] + L-methionyl-L-alanine [periplasm] => ADP [cytosol] + H+ [cytosol] + L-methionyl-L-alanine [cytosol] + phosphate [cytosol]

756. L-methionine-R-sulfoxide diffusion extracellular to periplasm
   L-methionine-R-sulfoxide [extracellular space] <=> L-methionine-R-sulfoxide [periplasm]

757. L-methionine R-oxide transport via ABC system, periplasmatic
   ATP [cytosol] + H2O [cytosol] + L-methionine-R-sulfoxide [periplasm] => ADP [cytosol] + H+ [cytosol] + L-methionine-R-sulfoxide [cytosol] + phosphate [cytosol]

758. L-Methionine Sulfoxide diffusion extracellular to periplasm
   L-Methionine Sulfoxide [extracellular space] <=> L-Methionine Sulfoxide [periplasm]

759. L-methionine S-oxide transport via ABC system, periplasmatic
   ATP [cytosol] + H2O [cytosol] + L-Methionine Sulfoxide [periplasm] => ADP [cytosol] + H+ [cytosol] + L-Methionine Sulfoxide [cytosol] + phosphate [cytosol]

760. D-Methionine diffusion extracellular to periplasm
   D-Methionine [extracellular space] <=> D-Methionine [periplasm]

761. D-methionine transport via ABC system, periplasmatic
   ATP [cytosol] + H2O [cytosol] + D-Methionine [periplasm] => ADP [cytosol] + H+ [cytosol] + D-Methionine [cytosol] + phosphate [cytosol]

762. L-methionine diffusion extracellular to periplasm
   L-methionine [extracellular space] <=> L-methionine [periplasm]

763. L-methionine transport via ABC system, periplasmatic
   ATP [cytosol] + H2O [cytosol] + L-methionine [periplasm] => ADP [cytosol] + H+ [cytosol] + L-methionine [cytosol] + phosphate [cytosol]

764. magnesium diffusion extracellular to periplasm
   magnesium [extracellular space] <=> magnesium [periplasm]

765. magnesium transport via ABC system, periplasmatic
   ATP [cytosol] + H2O [cytosol] + magnesium [periplasm] => ADP [cytosol] + H+ [cytosol] + magnesium [cytosol] + phosphate [cytosol]

766. magnesium transport in/out via permease (no H+), periplasmatic
   magnesium [cytosol] <=> magnesium [periplasm]

767. Misonidazole Glucuronide diffusion extracellular to periplasm
   Misonidazole Glucuronide [extracellular space] <=> Misonidazole Glucuronide [periplasm]

768. Glucuronate transport in via proton symport Misonidazole Glucuronide, periplasmatic
   H+ [periplasm] + Misonidazole Glucuronide [periplasm] => H+ [cytosol] + Misonidazole Glucuronide [cytosol]

769. beta-glucuronidase reaction product export Misonidazole, periplasmatic
   Misonidazole [cytosol] => Misonidazole [periplasm]

770. Misonidazole diffusion extracellular to periplasm
   Misonidazole [extracellular space] <=> Misonidazole [periplasm]

771. Menaquinone Secretion/ Uptake (Menaquinone 8), periplasmatic
   Menaquinone 8 [cytosol] <=> Menaquinone 8 [periplasm]

772. Menaquinone 8 diffusion extracellular to periplasm
   Menaquinone 8 [extracellular space] <=> Menaquinone 8 [periplasm]

773. Mn2+ diffusion extracellular to periplasm
   Mn2+ [extracellular space] <=> Mn2+ [periplasm]

774. manganese transport in via proton symport, periplasmatic
   H+ [periplasm] + Mn2+ [periplasm] => H+ [cytosol] + Mn2+ [cytosol]

775. D-Mannitol diffusion extracellular to periplasm
   D-Mannitol [extracellular space] <=> D-Mannitol [periplasm]

776. mannitol transport via PEP:Pyr PTS, periplasmatic
   D-Mannitol [periplasm] + Phosphoenolpyruvate [cytosol] => D-Mannitol 1-phosphate [cytosol] + Pyruvate [cytosol]

777. 3-(n-Morpholino)Propanesulfonic Acid diffusion extracellular to periplasm
   3-(n-Morpholino)Propanesulfonic Acid [extracellular space] <=> 3-(n-Morpholino)Propanesulfonic Acid [periplasm]

778. MOPS transport via ABC system, periplasmatic
   ATP [cytosol] + H2O [cytosol] + 3-(n-Morpholino)Propanesulfonic Acid [periplasm] => ADP [cytosol] + H+ [cytosol] + 3-(n-Morpholino)Propanesulfonic Acid [cytosol] + phosphate [cytosol]

779. Menaquinone 7 secretion, periplasmatic
   Menaquinone 7 [cytosol] => Menaquinone 7 [periplasm]

780. Menaquinone 7 diffusion extracellular to periplasm
   Menaquinone 7 [extracellular space] <=> Menaquinone 7 [periplasm]

781. Morphine 3-Glucuronide diffusion extracellular to periplasm
   Morphine 3-Glucuronide [extracellular space] <=> Morphine 3-Glucuronide [periplasm]

782. Glucuronate transport in via proton symport Morphine 3-Glucuronide, periplasmatic
   H+ [periplasm] + Morphine 3-Glucuronide [periplasm] => H+ [cytosol] + Morphine 3-Glucuronide [cytosol]

783. Morphine 6-Glucuronide diffusion extracellular to periplasm
   Morphine 6-Glucuronide [extracellular space] <=> Morphine 6-Glucuronide [periplasm]

784. Glucuronate transport in via proton symport Morphine 6-Glucuronide, periplasmatic
   H+ [periplasm] + Morphine 6-Glucuronide [periplasm] => H+ [cytosol] + Morphine 6-Glucuronide [cytosol]

785. beta-glucuronidase reaction product export Morphine, periplasmatic
   Morphine [cytosol] => Morphine [periplasm]

786. Morphine diffusion extracellular to periplasm
   Morphine [extracellular space] <=> Morphine [periplasm]

787. methanesulfonate diffusion extracellular to periplasm
   methanesulfonate [extracellular space] <=> methanesulfonate [periplasm]

788. methanesulfonate transport via ABC system (periplasm), periplasmatic
   ATP [cytosol] + H2O [cytosol] + methanesulfonate [periplasm] => ADP [cytosol] + H+ [cytosol] + methanesulfonate [cytosol] + phosphate [cytosol]

789. Transport of Thf, Extracellular , periplasmatic
   5-Methyltetrahydrofolate [cytosol] => 5-Methyltetrahydrofolate [periplasm]

790. Metronidazole Beta-D-Glucuronide diffusion extracellular to periplasm
   Metronidazole Beta-D-Glucuronide [extracellular space] <=> Metronidazole Beta-D-Glucuronide [periplasm]

791. Glucuronate transport in via proton symport Metronidazole Beta-D-Glucuronide, periplasmatic
   H+ [periplasm] + Metronidazole Beta-D-Glucuronide [periplasm] => H+ [cytosol] + Metronidazole Beta-D-Glucuronide [cytosol]

792. beta-glucuronidase reaction product export Metronidazole, periplasmatic
   Metronidazole [cytosol] => Metronidazole [periplasm]

793. Metronidazole diffusion extracellular to periplasm
   Metronidazole [extracellular space] <=> Metronidazole [periplasm]

794. Sodium diffusion extracellular to periplasm
   Sodium [extracellular space] <=> Sodium [periplasm]

795. Nicotinic acid transport by proton symport reversible, periplasmatic
   H+ [cytosol] + Nicotinate [cytosol] <=> H+ [periplasm] + Nicotinate [periplasm]

796. Nicotinate diffusion extracellular to periplasm
   Nicotinate [extracellular space] <=> Nicotinate [periplasm]

797. Sodium Proton Antiporter (H:Na Is 1:1), periplasmatic
   H+ [periplasm] + Sodium [cytosol] <=> H+ [cytosol] + Sodium [periplasm]

798. Nicotinamide transport by proton symport reversible, periplasmatic
   H+ [cytosol] + Nicotinamide [cytosol] <=> H+ [periplasm] + Nicotinamide [periplasm]

799. Nicotinamide diffusion extracellular to periplasm
   Nicotinamide [extracellular space] <=> Nicotinamide [periplasm]

800. Nitrosochloramphenicol diffusion extracellular to periplasm
   Nitrosochloramphenicol [extracellular space] <=> Nitrosochloramphenicol [periplasm]

801. Transport of Ammonium ion, periplasmatic
   Ammonium [periplasm] <=> Ammonium [cytosol]

802. Ammonium diffusion extracellular to periplasm
   Ammonium [extracellular space] <=> Ammonium [periplasm]

803. NMN diffusion extracellular to periplasm
   NMN [extracellular space] <=> NMN [periplasm]

804. NMN permease, periplasmatic
   NMN [periplasm] => NMN [cytosol]

805. Nitrite diffusion extracellular to periplasm
   Nitrite [extracellular space] <=> Nitrite [periplasm]

806. nitrite transport in via proton symport, irreversible, periplasmatic
   H+ [periplasm] + Nitrite [periplasm] => H+ [cytosol] + Nitrite [cytosol]

807. nitrate transport in via nitrite antiport, periplasmatic
   Nitrite [cytosol] + Nitrate [periplasm] => Nitrite [periplasm] + Nitrate [cytosol]

808. Nitrate diffusion extracellular to periplasm
   Nitrate [extracellular space] <=> Nitrate [periplasm]

809. nitrate transport via ABC system, periplasmatic, EC 3.6.3.26
   ATP [cytosol] + H2O [cytosol] + Nitrate [periplasm] => ADP [cytosol] + H+ [cytosol] + Nitrate [cytosol] + phosphate [cytosol]

810. nitrate transport in via proton symport, periplasmatic
   H+ [periplasm] + Nitrate [periplasm] => H+ [cytosol] + Nitrate [cytosol]

811. Nisoldipine (M5) Glucuronide diffusion extracellular to periplasm
   Nisoldipine (M5) Glucuronide [extracellular space] <=> Nisoldipine (M5) Glucuronide [periplasm]

812. Glucuronate transport in via proton symport Nisoldipine (M5) Glucuronide, periplasmatic
   H+ [periplasm] + Nisoldipine (M5) Glucuronide [periplasm] => H+ [cytosol] + Nisoldipine (M5) Glucuronide [cytosol]

813. beta-glucuronidase reaction product export Nisoldipine (M5), periplasmatic
   Nisoldipine (M5) [cytosol] => Nisoldipine (M5) [periplasm]

814. Nisoldipine (M5) diffusion extracellular to periplasm
   Nisoldipine (M5) [extracellular space] <=> Nisoldipine (M5) [periplasm]

815. Norverapamil Glucuronide diffusion extracellular to periplasm
   Norverapamil Glucuronide [extracellular space] <=> Norverapamil Glucuronide [periplasm]

816. Glucuronate transport in via proton symport Norverapamil Glucuronide, periplasmatic
   H+ [periplasm] + Norverapamil Glucuronide [periplasm] => H+ [cytosol] + Norverapamil Glucuronide [cytosol]

817. Norverapamil diffusion extracellular to periplasm
   Norverapamil [extracellular space] <=> Norverapamil [periplasm]

818. Nitrazepam, Benzalin, Neozepam diffusion extracellular to periplasm
   Nitrazepam, Benzalin, Neozepam [extracellular space] <=> Nitrazepam, Benzalin, Neozepam [periplasm]

819. N-Hydroxylated Phenacetin Glucuronide diffusion extracellular to periplasm
   N-Hydroxylated Phenacetin Glucuronide [extracellular space] <=> N-Hydroxylated Phenacetin Glucuronide [periplasm]

820. Glucuronate transport in via proton symport N-Hydroxylated Phenacetin Glucuronide, periplasmatic
   N-Hydroxylated Phenacetin Glucuronide [periplasm] + H+ [periplasm] => N-Hydroxylated Phenacetin Glucuronide [cytosol] + H+ [cytosol]

821. beta-glucuronidase reaction product export N-Hydroxylated Phenacetin, periplasmatic
   N-Hydroxylated Phenacetin [cytosol] => N-Hydroxylated Phenacetin [periplasm]

822. N-Hydroxylated Phenacetin diffusion extracellular to periplasm
   N-Hydroxylated Phenacetin [extracellular space] <=> N-Hydroxylated Phenacetin [periplasm]

823. O2 transport in via diffusion, periplasmatic
   O2 [periplasm] => O2 [cytosol]

824. O2 diffusion extracellular to periplasm
   O2 [extracellular space] <=> O2 [periplasm]

825. octadecanoate (n-C18:0) diffusion extracellular to periplasm
   octadecanoate (n-C18:0) [extracellular space] <=> octadecanoate (n-C18:0) [periplasm]

826. Octadecanoate transport via proton symport, periplasmatic
   H+ [periplasm] + octadecanoate (n-C18:0) [periplasm] => H+ [cytosol] + octadecanoate (n-C18:0) [cytosol]

827. O-Desmethylepigalantamine Glucuronide diffusion extracellular to periplasm
   O-Desmethylepigalantamine Glucuronide [extracellular space] <=> O-Desmethylepigalantamine Glucuronide [periplasm]

828. Glucuronate transport in via proton symport O-Desmethylepigalantamine Glucuronide, periplasmatic
   H+ [periplasm] + O-Desmethylepigalantamine Glucuronide [periplasm] => H+ [cytosol] + O-Desmethylepigalantamine Glucuronide [cytosol]

829. beta-glucuronidase reaction product export O-Desmethylepigalantamine, periplasmatic
   O-Desmethylepigalantamine [cytosol] => O-Desmethylepigalantamine [periplasm]

830. O-Desmethylepigalantamine diffusion extracellular to periplasm
   O-Desmethylepigalantamine [extracellular space] <=> O-Desmethylepigalantamine [periplasm]

831. O-Desmethylgalantamine Glucuronide diffusion extracellular to periplasm
   O-Desmethylgalantamine Glucuronide [extracellular space] <=> O-Desmethylgalantamine Glucuronide [periplasm]

832. Glucuronate transport in via proton symport O-Desmethylgalantamine Glucuronide, periplasmatic
   H+ [periplasm] + O-Desmethylgalantamine Glucuronide [periplasm] => H+ [cytosol] + O-Desmethylgalantamine Glucuronide [cytosol]

833. beta-glucuronidase reaction product export O-Desmethylgalantamine, periplasmatic
   O-Desmethylgalantamine [cytosol] => O-Desmethylgalantamine [periplasm]

834. O-Desmethylgalantamine diffusion extracellular to periplasm
   O-Desmethylgalantamine [extracellular space] <=> O-Desmethylgalantamine [periplasm]

835. Etravarine Monohydroxylated Glucuronide (M7) diffusion extracellular to periplasm
   Etravarine Monohydroxylated Glucuronide (M7) [extracellular space] <=> Etravarine Monohydroxylated Glucuronide (M7) [periplasm]

836. Glucuronate transport in via proton symport Etravarine Monohydroxylated Glucuronide (M7), periplasmatic
   H+ [periplasm] + Etravarine Monohydroxylated Glucuronide (M7) [periplasm] => H+ [cytosol] + Etravarine Monohydroxylated Glucuronide (M7) [cytosol]

837. beta-glucuronidase reaction product export Etravarine Monohydroxylated (M1  M2  M3), periplasmatic
   Etravarine Monohydroxylated (M1, M2, M3) [cytosol] => Etravarine Monohydroxylated (M1, M2, M3) [periplasm]

838. Etravarine Monohydroxylated (M1, M2, M3) diffusion extracellular to periplasm
   Etravarine Monohydroxylated (M1, M2, M3) [extracellular space] <=> Etravarine Monohydroxylated (M1, M2, M3) [periplasm]

839. Phenobarbital O-Glucuronide diffusion extracellular to periplasm
   Phenobarbital O-Glucuronide [extracellular space] <=> Phenobarbital O-Glucuronide [periplasm]

840. Glucuronate transport in via proton symport Phenobarbital O-Glucuronide, periplasmatic
   H+ [periplasm] + Phenobarbital O-Glucuronide [periplasm] => H+ [cytosol] + Phenobarbital O-Glucuronide [cytosol]

841. beta-glucuronidase reaction product export P-Hydroxyphenobarbital, periplasmatic
   P-Hydroxyphenobarbital [cytosol] => P-Hydroxyphenobarbital [periplasm]

842. P-Hydroxyphenobarbital diffusion extracellular to periplasm
   P-Hydroxyphenobarbital [extracellular space] <=> P-Hydroxyphenobarbital [periplasm]

843. Oxalate secretion by diffusion, periplasmatic
   oxalate(2-) [cytosol] => oxalate(2-) [periplasm]

844. oxalate(2-) diffusion extracellular to periplasm
   oxalate(2-) [extracellular space] <=> oxalate(2-) [periplasm]

845. phenylacetate diffusion extracellular to periplasm
   phenylacetate [extracellular space] <=> phenylacetate [periplasm]

846. phenylacetate transport in via proton symporter, periplasmatic
   H+ [periplasm] + phenylacetate [periplasm] <=> H+ [cytosol] + phenylacetate [cytosol]

847. Lead diffusion extracellular to periplasm
   Lead [extracellular space] <=> Lead [periplasm]

848. Lead (Pb+2) ABC transporter, periplasmatic
   ATP [cytosol] + H2O [cytosol] + Lead [cytosol] => ADP [cytosol] + H+ [cytosol] + Lead [periplasm] + phosphate [cytosol]

849. p-Cresol diffusion extracellular to periplasm
   p-Cresol [extracellular space] <=> p-Cresol [periplasm]

850. p-cresol transport via proton symport, periplasmatic
   H+ [periplasm] + p-Cresol [periplasm] <=> H+ [cytosol] + p-Cresol [cytosol]

851. Protoheme diffusion extracellular to periplasm
   Protoheme [extracellular space] <=> Protoheme [periplasm]

852. Heme transport via ABC system, periplasmatic
   ATP [cytosol] + H2O [cytosol] + Protoheme [periplasm] => ADP [cytosol] + H+ [cytosol] + Protoheme [cytosol] + phosphate [cytosol]

853. L-phenylalanine diffusion extracellular to periplasm
   L-phenylalanine [extracellular space] <=> L-phenylalanine [periplasm]

854. L-phenylalanine transport via proton symport, periplasmatic
   H+ [periplasm] + L-phenylalanine [periplasm] => H+ [cytosol] + L-phenylalanine [cytosol]

855. Transport of L-Phenylalanine  via Diffusion, periplasmatic
   L-phenylalanine [periplasm] <=> L-phenylalanine [cytosol]

856. 3-(3-Hydroxyphenyl)Propionate Glucuronide diffusion extracellular to periplasm
   3-(3-Hydroxyphenyl)Propionate Glucuronide [extracellular space] <=> 3-(3-Hydroxyphenyl)Propionate Glucuronide [periplasm]

857. Glucuronate transport in via proton symport 3-(3-Hydroxyphenyl)Propionate Glucuronide, periplasmatic
   H+ [periplasm] + 3-(3-Hydroxyphenyl)Propionate Glucuronide [periplasm] => H+ [cytosol] + 3-(3-Hydroxyphenyl)Propionate Glucuronide [cytosol]

858. beta-glucuronidase reaction product export 3-(3-hydroxyphenyl)propionate, periplasmatic
   p-hydroxyphenylpropionic acid [cytosol] => p-hydroxyphenylpropionic acid [periplasm]

859. p-hydroxyphenylpropionic acid diffusion extracellular to periplasm
   p-hydroxyphenylpropionic acid [extracellular space] <=> p-hydroxyphenylpropionic acid [periplasm]

860. Phenacetin Glucuronide diffusion extracellular to periplasm
   Phenacetin Glucuronide [extracellular space] <=> Phenacetin Glucuronide [periplasm]

861. Glucuronate transport in via proton symport Phenacetin Glucuronide, periplasmatic
   H+ [periplasm] + Phenacetin Glucuronide [periplasm] => H+ [cytosol] + Phenacetin Glucuronide [cytosol]

862. Pimelate diffusion extracellular to periplasm
   Pimelate [extracellular space] <=> Pimelate [periplasm]

863. pimelate transport via diffusion, reversible, periplasmatic
   Pimelate [periplasm] <=> Pimelate [cytosol]

864. phosphate transport via ABC system, periplasmatic
   ATP [cytosol] + H2O [cytosol] + phosphate [periplasm] => ADP [cytosol] + H+ [cytosol] + 2 phosphate [cytosol]

865. PIt6b irreversible, periplasmatic
   H+ [periplasm] + phosphate [periplasm] => H+ [cytosol] + phosphate [cytosol]

866. PIt7ir, periplasmatic
   3 Sodium [periplasm] + phosphate [periplasm] => 3 Sodium [cytosol] + phosphate [cytosol]

867. hydrogenphosphate diffusion extracellular to periplasm
   phosphate [extracellular space] <=> phosphate [periplasm]

868. (R)-Pantothenate diffusion extracellular to periplasm
   (R)-Pantothenate [extracellular space] <=> (R)-Pantothenate [periplasm]

869. Pantothenate sodium symporter, periplasmatic
   Sodium [periplasm] + (R)-Pantothenate [periplasm] => Sodium [cytosol] + (R)-Pantothenate [cytosol]

870. Propionate transport via proton symport reversible, periplasmatic
   H+ [cytosol] + Propionate [cytosol] <=> H+ [periplasm] + Propionate [periplasm]

871. propionate diffusion extracellular to periplasm
   Propionate [extracellular space] <=> Propionate [periplasm]

872. Diphosphate exporter, periplasmatic
   Diphosphate [cytosol] => Diphosphate [periplasm]

873. Diphosphate diffusion extracellular to periplasm
   Diphosphate [extracellular space] <=> Diphosphate [periplasm]

874. Phenylpropanoate diffusion extracellular to periplasm
   Phenylpropanoate [extracellular space] <=> Phenylpropanoate [periplasm]

875. 3-phenylpropionate transport via proton symport, reversible, periplasmatic
   H+ [periplasm] + Phenylpropanoate [periplasm] <=> H+ [cytosol] + Phenylpropanoate [cytosol]

876. Probenecid Acyl Beta-D-Glucuronide diffusion extracellular to periplasm
   Probenecid Acyl Beta-D-Glucuronide [extracellular space] <=> Probenecid Acyl Beta-D-Glucuronide [periplasm]

877. Glucuronate transport in via proton symport Probenecid Acyl Beta-D-Glucuronide, periplasmatic
   H+ [periplasm] + Probenecid Acyl Beta-D-Glucuronide [periplasm] => H+ [cytosol] + Probenecid Acyl Beta-D-Glucuronide [cytosol]

878. beta-glucuronidase reaction product export Probenecid, periplasmatic
   Probenecid [cytosol] => Probenecid [periplasm]

879. Probenecid diffusion extracellular to periplasm
   Probenecid [extracellular space] <=> Probenecid [periplasm]

880. Prontosil Glucuronide diffusion extracellular to periplasm
   Prontosil Glucuronide [extracellular space] <=> Prontosil Glucuronide [periplasm]

881. Glucuronate transport in via proton symport Prontosil Glucuronide, periplasmatic
   H+ [periplasm] + Prontosil Glucuronide [periplasm] => H+ [cytosol] + Prontosil Glucuronide [cytosol]

882. beta-glucuronidase reaction product export Prontosil, periplasmatic
   Prontosil [cytosol] => Prontosil [periplasm]

883. Prontosil diffusion extracellular to periplasm
   Prontosil [extracellular space] <=> Prontosil [periplasm]

884. Propranolol Glucuronide diffusion extracellular to periplasm
   Propranolol Glucuronide [extracellular space] <=> Propranolol Glucuronide [periplasm]

885. Glucuronate transport in via proton symport Propranolol Glucuronide, periplasmatic
   H+ [periplasm] + Propranolol Glucuronide [periplasm] => H+ [cytosol] + Propranolol Glucuronide [cytosol]

886. beta-glucuronidase reaction product export Propranolol, periplasmatic
   Propranolol [cytosol] => Propranolol [periplasm]

887. Propranolol diffusion extracellular to periplasm
   Propranolol [extracellular space] <=> Propranolol [periplasm]

888. L-proline diffusion extracellular to periplasm
   L-proline [extracellular space] <=> L-proline [periplasm]

889. Transport of Proline via Pat4, periplasmatic
   L-proline [periplasm] <=> L-proline [cytosol]

890. L-proline transport via ABC system, periplasmatic
   ATP [cytosol] + H2O [cytosol] + L-proline [periplasm] => ADP [cytosol] + H+ [cytosol] + phosphate [cytosol] + L-proline [cytosol]

891. L proline transport in via proton symport, periplasmatic
   H+ [periplasm] + L-proline [periplasm] => H+ [cytosol] + L-proline [cytosol]

892. Na+/Proline-L Symporter, periplasmatic
   Sodium [periplasm] + L-proline [periplasm] => Sodium [cytosol] + L-proline [cytosol]

893. Paroxetine Mii Glucuronide diffusion extracellular to periplasm
   Paroxetine Mii Glucuronide [extracellular space] <=> Paroxetine Mii Glucuronide [periplasm]

894. Glucuronate transport in via proton symport Paroxetine Mii Glucuronide, periplasmatic
   H+ [periplasm] + Paroxetine Mii Glucuronide [periplasm] => H+ [cytosol] + Paroxetine Mii Glucuronide [cytosol]

895. beta-glucuronidase reaction product export Paroxetine Mii, periplasmatic
   Paroxetine Mii [cytosol] => Paroxetine Mii [periplasm]

896. Paroxetine Mii diffusion extracellular to periplasm
   Paroxetine Mii [extracellular space] <=> Paroxetine Mii [periplasm]

897. Paroxetine Mi Glucuronide diffusion extracellular to periplasm
   Paroxetine Mi Glucuronide [extracellular space] <=> Paroxetine Mi Glucuronide [periplasm]

898. Glucuronate transport in via proton symport Paroxetine Mi Glucuronide, periplasmatic
   H+ [periplasm] + Paroxetine Mi Glucuronide [periplasm] => H+ [cytosol] + Paroxetine Mi Glucuronide [cytosol]

899. beta-glucuronidase reaction product export Paroxetine Mi, periplasmatic
   Paroxetine Mi [cytosol] => Paroxetine Mi [periplasm]

900. Paroxetine Mi diffusion extracellular to periplasm
   Paroxetine Mi [extracellular space] <=> Paroxetine Mi [periplasm]

901. pitavastatin-glucuronide diffusion extracellular to periplasm
   pitavastatin-glucuronide [extracellular space] <=> pitavastatin-glucuronide [periplasm]

902. Glucuronate transport in via proton symport pitavastatin-glucuronide, periplasmatic
   H+ [periplasm] + pitavastatin-glucuronide [periplasm] => H+ [cytosol] + pitavastatin-glucuronide [cytosol]

903. beta-glucuronidase reaction product export pitavastatin, periplasmatic
   pitavastatin [cytosol] => pitavastatin [periplasm]

904. pitavastatin diffusion extracellular to periplasm
   pitavastatin [extracellular space] <=> pitavastatin [periplasm]

905. pravastatin glucuronide diffusion extracellular to periplasm
   pravastatin glucuronide [extracellular space] <=> pravastatin glucuronide [periplasm]

906. Glucuronate transport in via proton symport pravastatin glucuronide, periplasmatic
   H+ [periplasm] + pravastatin glucuronide [periplasm] => H+ [cytosol] + pravastatin glucuronide [cytosol]

907. beta-glucuronidase reaction product export pravastatin, periplasmatic
   pravastatin [cytosol] => pravastatin [periplasm]

908. pravastatin diffusion extracellular to periplasm
   pravastatin [extracellular space] <=> pravastatin [periplasm]

909. Pyridoxamine diffusion extracellular to periplasm
   Pyridoxamine [extracellular space] <=> Pyridoxamine [periplasm]

910. Pyridoxamine transport via ECF transporter, periplasmatic
   ATP [cytosol] + H2O [cytosol] + Pyridoxamine [periplasm] => ADP [cytosol] + H+ [cytosol] + phosphate [cytosol] + Pyridoxamine [cytosol]

911. Pyridoxine diffusion extracellular to periplasm
   Pyridoxine [extracellular space] <=> Pyridoxine [periplasm]

912. Pyridoxine transport via ECF transporter, periplasmatic
   ATP [cytosol] + H2O [cytosol] + Pyridoxine [periplasm] => ADP [cytosol] + H+ [cytosol] + phosphate [cytosol] + Pyridoxine [cytosol]

913. Pyridoxal diffusion extracellular to periplasm
   Pyridoxal [extracellular space] <=> Pyridoxal [periplasm]

914. Pyridoxal transport via ECF transporter, periplasmatic
   ATP [cytosol] + H2O [cytosol] + Pyridoxal [periplasm] => ADP [cytosol] + H+ [cytosol] + phosphate [cytosol] + Pyridoxal [cytosol]

915. Lactam N-Glucuronide Of R406 diffusion extracellular to periplasm
   Lactam N-Glucuronide Of R406 [extracellular space] <=> Lactam N-Glucuronide Of R406 [periplasm]

916. Glucuronate transport in via proton symport Lactam N-Glucuronide Of R406, periplasmatic
   H+ [periplasm] + Lactam N-Glucuronide Of R406 [periplasm] => H+ [cytosol] + Lactam N-Glucuronide Of R406 [cytosol]

917. beta-glucuronidase reaction product export R406, periplasmatic
   R406 [cytosol] => R406 [periplasm]

918. R406 diffusion extracellular to periplasm
   R406 [extracellular space] <=> R406 [periplasm]

919. Glucuronide R529 diffusion extracellular to periplasm
   Glucuronide R529 [extracellular space] <=> Glucuronide R529 [periplasm]

920. Glucuronate transport in via proton symport Glucuronide R529, periplasmatic
   H+ [periplasm] + Glucuronide R529 [periplasm] => H+ [cytosol] + Glucuronide R529 [cytosol]

921. beta-glucuronidase reaction product export R529, periplasmatic
   R529 [cytosol] => R529 [periplasm]

922. R529 diffusion extracellular to periplasm
   R529 [extracellular space] <=> R529 [periplasm]

923. R788 (Fostamatinib) diffusion extracellular to periplasm
   R788 (Fostamatinib) [extracellular space] <=> R788 (Fostamatinib) [periplasm]

924. regorafenib-N-?î?Ö-glucuronide diffusion extracellular to periplasm
   regorafenib-N-ß-glucuronide [extracellular space] <=> regorafenib-N-ß-glucuronide [periplasm]

925. Glucuronate transport in via proton symport regorafenib-glucuronide, periplasmatic
   H+ [periplasm] + regorafenib-N-ß-glucuronide [periplasm] => H+ [cytosol] + regorafenib-N-ß-glucuronide [cytosol]

926. beta-glucuronidase reaction product export regorafenib, periplasmatic
   Regorafenib [cytosol] => Regorafenib [periplasm]

927. Regorafenib diffusion extracellular to periplasm
   Regorafenib [extracellular space] <=> Regorafenib [periplasm]

928. Repaglinide Acyl-Beta-D-Glucuronide diffusion extracellular to periplasm
   Repaglinide Acyl-Beta-D-Glucuronide [extracellular space] <=> Repaglinide Acyl-Beta-D-Glucuronide [periplasm]

929. Glucuronate transport in via proton symport Repaglinide Acyl-Beta-D-Glucuronide, periplasmatic
   H+ [periplasm] + Repaglinide Acyl-Beta-D-Glucuronide [periplasm] => H+ [cytosol] + Repaglinide Acyl-Beta-D-Glucuronide [cytosol]

930. beta-glucuronidase reaction product export Repaglinide, periplasmatic
   Repaglinide [cytosol] => Repaglinide [periplasm]

931. Repaglinide diffusion extracellular to periplasm
   Repaglinide [extracellular space] <=> Repaglinide [periplasm]

932. Riboflavin diffusion extracellular to periplasm
   Riboflavin [extracellular space] <=> Riboflavin [periplasm]

933. riboflavin transport in via proton symport reversible, periplasmatic
   H+ [periplasm] + Riboflavin [periplasm] <=> H+ [cytosol] + Riboflavin [cytosol]

934. D-ribose diffusion extracellular to periplasm
   D-ribose [extracellular space] <=> D-ribose [periplasm]

935. D-ribose transport via ABC system, periplasmatic, EC 3.6.3.17
   ATP [cytosol] + H2O [cytosol] + D-ribose [periplasm] => ADP [cytosol] + H+ [cytosol] + phosphate [cytosol] + D-ribose [cytosol]

936. D-ribose transport out via ABC system, periplasmatic
   ATP [cytosol] + H2O [cytosol] + D-ribose [cytosol] => ADP [cytosol] + H+ [cytosol] + phosphate [cytosol] + D-ribose [periplasm]

937. L-Rhamnose diffusion extracellular to periplasm
   L-Rhamnose [extracellular space] <=> L-Rhamnose [periplasm]

938. L-rhamnose transport via proton symport, periplasmatic
   H+ [periplasm] + L-Rhamnose [periplasm] <=> H+ [cytosol] + L-Rhamnose [cytosol]

939. SKF 104557 Carbamyl Glucuronide diffusion extracellular to periplasm
   SKF 104557 Carbamyl Glucuronide [extracellular space] <=> SKF 104557 Carbamyl Glucuronide [periplasm]

940. Glucuronate transport in via proton symport SKF 104557 Carbamyl Glucuronide, periplasmatic
   H+ [periplasm] + SKF 104557 Carbamyl Glucuronide [periplasm] => H+ [cytosol] + SKF 104557 Carbamyl Glucuronide [cytosol]

941. beta-glucuronidase reaction product export SKF 104557  (N-Despropyl Ropinirole), periplasmatic
   SKF 104557 (N-Despropyl Ropinirole) [cytosol] => SKF 104557 (N-Despropyl Ropinirole) [periplasm]